Purine metabolism in Synechococcus sp. (strain CC9605)
Subsystem of Path2Models BMID000000140569, a genome-scale metabolic model of Synechococcus sp. (strain CC9605). It holds 75 reactions and 126 genes.
The model assigns no subsystems; reactions are grouped by the KEGG pathway of their KEGG reaction, so a group may be only a fragment of its pathway. Arrows are two-way because the pipeline did not curate directions.

1. ATP:pyruvate 2-O-phosphotransferase (MNXR4545_i), EC 2.7.1.40
   pyruvate + ATP ⇌ H(+) + ADP + phosphoenolpyruvate  (intracellular)
   Genes: Syncc9605_1436 or Syncc9605_2512 or MetaCyc_GJ7R_1476_MONOMER

2. GTP:pyruvate 2-O-phosphotransferase (MNXR59149_i), EC 2.7.1.40
   H(+) + pyruvate + GTP ⇌ H(+) + GDP(2-) + phosphoenolpyruvate  (intracellular)
   Genes: Syncc9605_1436 or Syncc9605_2512

3. 2'-Deoxyguanosine 5'-diphosphate:oxidized-thioredoxin 2'-oxidoreductase (MNXR55888_i), EC 1.17.4.1
   thioredoxin + GDP(2-) ⇌ thioredoxin disulfide + H2O + dGDP  (intracellular)
   Genes: Syncc9605_1277 or MetaCyc_GJ7R_817_MONOMER or MetaCyc_GJ7R_1314_MONOMER

4. ATP:dGMP phosphotransferase (MNXR55214_i), EC 2.7.4.12, 2.7.4.8
   dGDP + ADP ⇌ ATP + dGMP(2-)  (intracellular)
   Genes: Syncc9605_0632

5. 2'-Deoxyguanosine 5'-monophosphate phosphohydrolase (MNXR3881_i), EC 3.1.3.2, 3.1.3.31, 3.1.3.5, 3.1.3.6, 3.6.1.11
   H2O + dGMP(2-) ⇌ 2'-deoxyguanosine + phosphate  (intracellular)
   Genes: Syncc9605_0899

6. ATP:deoxyguanosine 5'-phosphotransferase (MNXR1527_i), EC 2.7.1.113, 2.7.1.74
   H(+) + dGMP(2-) + ADP ⇌ ATP + 2'-deoxyguanosine  (intracellular)
   Genes: Syncc9605_0899

7. 2'-Deoxyguanosine 5'-triphosphate diphosphohydrolase (MNXR3894_i), EC 3.5.4.25, 3.6.1.-, 3.6.1.19, 3.6.1.23, 3.6.1.55, 3.6.1.56
   H2O + dGTP(3-) ⇌ H(+) + diphosphate(3-) + dGMP(2-)  (intracellular)
   Genes: Syncc9605_0227 or Syncc9605_2588

8. 5-phosphoribosylamine:diphosphate phospho-alpha-D-ribosyltransferase (glutamate-amidating) (MNXR55597_i), EC 2.4.2.14
   H2O + L-glutamine zwitterion + 5-phosphoribosyl diphosphate ⇌ diphosphate(3-) + 5-phosphonato-D-ribosylaminium(1-) + L-glutamate  (intracellular)
   Genes: Syncc9605_0004 or MetaCyc_GJ7R_4_MONOMER

9. Xanthosine-5'-phosphate:L-glutamine amido-ligase (AMP-forming) (MNXR32727_i), EC 6.3.4.1, 6.3.5.2
   H2O + 5'-xanthylate(2-) + ATP + L-glutamine zwitterion ⇌ 2 H(+) + diphosphate(3-) + GMP(3-) + AMP + L-glutamate  (intracellular)
   Genes: Syncc9605_0046 or MetaCyc_GJ7R_47_MONOMER

10. 5'-Phosphoribosylformylglycinamide:L-glutamine amido-ligase (ADP-forming) (MNXR55855_i), EC 6.3.5.3
   H2O + ATP + L-glutamine zwitterion + N(2)-formyl-N(1)-(5-phospho-D-ribosyl)glycinamide(2-) ⇌ H(+) + 2-(Formamido)-N1-(5-prime-phosphoribosyl)acetamidine + ADP + L-glutamate + phosphate  (intracellular)
   Genes: Syncc9605_0003 or Syncc9605_1852 or Syncc9605_1853 or MetaCyc_GJ7R_1895_MONOMER or MetaCyc_GJ7R_3_MONOMER or MetaCyc_GJ7R_1896_MONOMER

11. 2-(Formamido)-N1-(5-phosphoribosyl)acetamidine cyclo-ligase (ADP-forming) (MNXR55853_i), EC 6.3.3.1
   H(+) + ATP + 2-(Formamido)-N1-(5-prime-phosphoribosyl)acetamidine ⇌ H(+) + 5-amino-1-(5-phosphonato-D-ribosyl)imidazol-3-ium + ADP + phosphate  (intracellular)
   Genes: Syncc9605_0414 or MetaCyc_GJ7R_428_MONOMER

12. 5-amino-1-(5-phospho-D-ribosyl)imidazole:carbon-dioxide ligase (ADP-forming) (MNXR590_i), EC 6.3.4.18
   2 H(+) + 5-carboxylatoamino-1-(5-O-phosphonato-D-ribosyl)imidazole(3-) + ADP + phosphate ⇌ ATP + 5-amino-1-(5-phosphonato-D-ribosyl)imidazol-3-ium + bicarbonate  (intracellular)
   Genes: Syncc9605_1448 or MetaCyc_GJ7R_1488_MONOMER

13. 1-(5-phospho-D-ribosyl)-5-amino-4-imidazolecarboxylate carboxy-lyase (MNXR592_i), EC 4.1.1.21
   2 H(+) + 5-amino-1-(5-phosphonato-D-ribosyl)imidazole-4-carboxylate ⇌ CO(2) + 5-amino-1-(5-phosphonato-D-ribosyl)imidazol-3-ium  (intracellular)
   Genes: MetaCyc_GJ7R_1488_MONOMER or MetaCyc_GJ7R_2482_MONOMER

14. Urea amidohydrolase (MNXR5297_i), EC 3.5.1.5
   2 H(+) + urea + H2O ⇌ CO(2) + 2 NH4(+)  (intracellular)
   Genes: Syncc9605_2625 or Syncc9605_2626 or Syncc9605_2627 or MetaCyc_GJ7R_2686_MONOMER or MetaCyc_GJ7R_2687_MONOMER or MetaCyc_GJ7R_2688_MONOMER

15. ATP:carbamate phosphotransferase (MNXR1064_i), EC 2.7.2.2
   2 H(+) + carbamoyl phosphate(2-) + ADP ⇌ CO(2) + NH4(+) + ATP  (intracellular)

16. Xanthosine-5'-phosphate:ammonia ligase (AMP-forming) (MNXR2788_i), EC 6.3.4.1, 6.3.5.2
   2 H(+) + diphosphate(3-) + GMP(3-) + AMP ⇌ NH4(+) + 5'-xanthylate(2-) + ATP  (intracellular)
   Genes: Syncc9605_0046 or MetaCyc_GJ7R_47_MONOMER

17. IMP:NAD+ oxidoreductase (MNXR3100_i), EC 1.1.1.205
   H(+) + NADH(2-) + 5'-xanthylate(2-) ⇌ IMP(2-) + H2O + NAD(+)  (intracellular)
   Genes: Syncc9605_1944 or MetaCyc_GJ7R_1988_MONOMER

18. IMP:L-aspartate ligase (GDP-forming) (MNXR54990_i), EC 6.3.4.4
   H(+) + IMP(2-) + L-aspartate(1-) + GTP ⇌ 2 H(+) + GDP(2-) + N(6)-(1,2-dicarboxylatoethyl)-AMP(4-) + phosphate  (intracellular)
   Genes: Syncc9605_0691 or MetaCyc_GJ7R_719_MONOMER

19. N6-(1,2-dicarboxyethyl)AMP AMP-lyase (fumarate-forming) (MNXR514_i), EC 4.3.2.2
   AMP + fumarate(2-) ⇌ N(6)-(1,2-dicarboxylatoethyl)-AMP(4-)  (intracellular)
   Genes: Syncc9605_2209 or MetaCyc_GJ7R_2259_MONOMER

20. ATP:GMP phosphotransferase (MNXR55568_i), EC 2.7.4.8
   H(+) + GMP(3-) + ATP ⇌ GDP(2-) + ADP  (intracellular)
   Genes: Syncc9605_0632 or MetaCyc_GJ7R_658_MONOMER

21. polyribonucleotide:phosphate guanylyltransferase (MNXR59154_i), EC 2.7.7.8
   A 3'-phosphopolynucleotide + phosphate ⇌ GDP(2-) + A 3'-phosphopolynucleotide  (intracellular)
   Genes: Syncc9605_0570

22. polyribonucleotide:phosphate adenylyltransferase (MNXR59152_i), EC 2.7.7.8
   A 3'-phosphopolynucleotide + phosphate ⇌ A 3'-phosphopolynucleotide + ADP  (intracellular)
   Genes: Syncc9605_0570

23. ATP:polynucleotide adenylyltransferase (MNXR59150_i), EC 2.7.7.19, 2.7.7.48, 2.7.7.6
   ATP + A 3'-phosphopolynucleotide ⇌ diphosphate(3-) + A 3'-phosphopolynucleotide  (intracellular)
   Genes: Syncc9605_0353 or Syncc9605_2065 or Syncc9605_2066 or Syncc9605_2067 or Syncc9605_2158

24. GTP:RNA guanylyltransferase (DNA-directed) (MNXR59156_i), EC 2.7.7.48, 2.7.7.6
   A 3'-phosphopolynucleotide + GTP ⇌ diphosphate(3-) + A 3'-phosphopolynucleotide  (intracellular)
   Genes: Syncc9605_0353 or Syncc9605_2065 or Syncc9605_2066 or Syncc9605_2067 or Syncc9605_2158

25. ATP diphosphate-lyase (cyclizing; 3',5'-cyclic-AMP-forming) (MNXR485_i), EC 4.6.1.1
   ATP ⇌ diphosphate(3-) + 3',5'-cyclic AMP(1-)  (intracellular)
   Genes: Syncc9605_2515 or MetaCyc_GJ7R_2574_MONOMER

26. Deoxyadenosine 5'-triphosphate:DNA deoxynucleotidyltransferase (DNA-directed) (MNXR14582_i), EC 2.7.7.7
   diphosphate(3-) + DNA ⇌ dATP + DNA  (intracellular)
   Genes: Syncc9605_0001 or Syncc9605_0062 or Syncc9605_0072 or Syncc9605_1142 or Syncc9605_1158 or Syncc9605_1966 or Syncc9605_2379

27. ATP:dADP phosphotransferase (MNXR55765_i), EC 2.7.4.6
   ATP + dADP ⇌ dATP + ADP  (intracellular)
   Genes: Syncc9605_2512 or Syncc9605_1436 or MetaCyc_GJ7R_2571_MONOMER

28. dATP:pyruvate 2-O-phosphotransferase (MNXR59224_i), EC 2.7.1.40
   pyruvate + dATP ⇌ H(+) + dADP + phosphoenolpyruvate  (intracellular)
   Genes: Syncc9605_1436 or Syncc9605_2512

29. 2'-Deoxyadenosine 5'-diphosphate:oxidized-thioredoxin 2'-oxidoreductase (MNXR55886_i), EC 1.17.4.1
   thioredoxin + ADP ⇌ thioredoxin disulfide + H2O + dADP  (intracellular)
   Genes: Syncc9605_1277 or MetaCyc_GJ7R_817_MONOMER or MetaCyc_GJ7R_1314_MONOMER

30. ATP:dAMP phosphotransferase (MNXR55198_i), EC 2.7.4.11, 2.7.4.3
   dADP + ADP ⇌ ATP + dAMP  (intracellular)
   Genes: Syncc9605_0357

31. 2'-Deoxyadenosine 5'-monophosphate phosphohydrolase (MNXR3879_i), EC 3.1.3.5
   H2O + dAMP ⇌ 2'-deoxyadenosine + phosphate  (intracellular)
   Genes: Syncc9605_0899

32. ATP:deoxyadenosine 5'-phosphotransferase (MNXR1405_i), EC 2.7.1.74, 2.7.1.76
   H(+) + dAMP + ADP ⇌ ATP + 2'-deoxyadenosine  (intracellular)
   Genes: Syncc9605_0899

33. dGTP:pyruvate 2-O-phosphotransferase (MNXR59293_i), EC 2.7.1.40
   pyruvate + dGTP(3-) ⇌ H(+) + dGDP + phosphoenolpyruvate  (intracellular)
   Genes: Syncc9605_1436 or Syncc9605_2512

34. ATP:dGDP phosphotransferase (MNXR55762_i), EC 2.7.4.6
   H(+) + ATP + dGDP ⇌ dGTP(3-) + ADP  (intracellular)
   Genes: Syncc9605_2512 or Syncc9605_1436 or MetaCyc_GJ7R_2571_MONOMER

35. Deoxyguanosine 5'-triphosphate:DNA deoxynucleotidyltransferase (DNA-directed) (MNXR14583_i), EC 2.7.7.7
   diphosphate(3-) + DNA ⇌ dGTP(3-) + DNA  (intracellular)
   Genes: Syncc9605_0001 or Syncc9605_0062 or Syncc9605_0072 or Syncc9605_1142 or Syncc9605_1158 or Syncc9605_1966 or Syncc9605_2379

36. AMP:diphosphate phospho-D-ribosyltransferase (MNXR54984_i), EC 2.4.2.7, 2.4.2.8
   adenine + 5-phosphoribosyl diphosphate ⇌ diphosphate(3-) + AMP  (intracellular)
   Genes: Syncc9605_1834 or MetaCyc_GJ7R_1877_MONOMER

37. ATP:sulfate adenylyltransferase (MNXR4764_i), EC 2.7.7.4
   H(+) + ATP + sulfate ⇌ diphosphate(3-) + adenosine 5'-phosphosulfate  (intracellular)
   Genes: Syncc9605_0300 or MetaCyc_GJ7R_308_MONOMER

38. APS:ATP adenylyltransferase (MNXR14853_i), EC 2.7.7.53
   P(1),P(4)-bis(5'-adenosyl) tetraphosphate(4-) + sulfate ⇌ adenosine 5'-phosphosulfate + ATP  (intracellular)
   Genes: Syncc9605_1349

39. ATP:adenylylsulfate 3'-phosphotransferase (MNXR513_i), EC 2.7.1.25
   H(+) + 3'-phosphoadenosine-5'-phosphosulfate + ADP ⇌ adenosine 5'-phosphosulfate + ATP  (intracellular)
   Genes: Syncc9605_2420 or Syncc9605_0569 or MetaCyc_GJ7R_2479_MONOMER

40. Inosine 5'-triphosphate pyrophosphohydrolase (MNXR3904_i), EC 3.6.1.-, 3.6.1.19, 3.6.1.8
   H2O + ITP(3-) ⇌ H(+) + diphosphate(3-) + IMP(2-)  (intracellular)
   Genes: Syncc9605_0227 or Syncc9605_2588

41. Inosine 5'-monophosphate phosphohydrolase (MNXR3873_i), EC 3.1.3.1, 3.1.3.31, 3.1.3.5
   inosine + phosphate ⇌ IMP(2-) + H2O  (intracellular)
   Genes: Syncc9605_0899 or MetaCyc_GJ7R_932_MONOMER

42. IMP 1,2-hydrolase (decyclizing) (MNXR3099_i), EC 2.1.2.3, 3.5.4.10
   IMP(2-) + H2O ⇌ 5-formamido-1-(5-phospho-D-ribosyl)imidazole-4-carboxamide(2-)  (intracellular)
   Genes: Syncc9605_0243 or MetaCyc_GJ7R_248_MONOMER

43. 10-Formyltetrahydrofolate:5'-phosphoribosyl-5-amino-4-imidazolecarboxamide formyltransferase (MNXR588_i), EC 2.1.2.3
   10-formyltetrahydrofolate(2-) + 5-amino-1-(5-phospho-D-ribosyl)imidazole-4-carboxamide(2-) ⇌ 5-formamido-1-(5-phospho-D-ribosyl)imidazole-4-carboxamide(2-) + (6S)-5,6,7,8-tetrahydrofolate  (intracellular)
   Genes: Syncc9605_0243 or Syncc9605_1388 or Syncc9605_2688 or MetaCyc_GJ7R_248_MONOMER

44. 5-formaminoimidazole-4-carboxamide-1-beta-D-ribofuranosyl 5'-monophosphate synthetase (MNXR589_i), EC 6.3.4.-
   ATP + 5-amino-1-(5-phospho-D-ribosyl)imidazole-4-carboxamide(2-) + formate ⇌ 5-formamido-1-(5-phospho-D-ribosyl)imidazole-4-carboxamide(2-) + ADP + phosphate  (intracellular)
   Genes: Syncc9605_0243

45. 10-Formyltetrahydrofolate:5'-phosphoribosylglycinamide formyltransferase (MNXR2551_i), EC 2.1.2.2
   H(+) + N(2)-formyl-N(1)-(5-phospho-D-ribosyl)glycinamide(2-) + (6S)-5,6,7,8-tetrahydrofolate ⇌ 10-formyltetrahydrofolate(2-) + N(1)-(5-phospho-D-ribosyl)glycinamide(1-)  (intracellular)
   Genes: Syncc9605_1388 or Syncc9605_2688 or Syncc9605_0243 or MetaCyc_GJ7R_1427_MONOMER

46. 5-Phospho-D-ribosylamine:glycine ligase (ADP-forming) (MNXR4421_i), EC 6.3.4.13
   H(+) + N(1)-(5-phospho-D-ribosyl)glycinamide(1-) + ADP + phosphate ⇌ glycine + ATP + 5-phosphonato-D-ribosylaminium(1-)  (intracellular)
   Genes: Syncc9605_2122 or MetaCyc_GJ7R_2171_MONOMER

47. GTP diphosphohydrolase (diphosphate-forming) (MNXR3897_i), EC 3.5.4.25, 3.6.1.19, 3.6.1.55, 3.6.1.8, 3.6.1.9
   H2O + GTP ⇌ H(+) + diphosphate(3-) + GMP(3-)  (intracellular)
   Genes: Syncc9605_0227 or Syncc9605_2588

48. Guanosine 5'-monophosphate phosphohydrolase (MNXR3882_i), EC 3.1.3.1, 3.1.3.2, 3.1.3.25, 3.1.3.31, 3.1.3.5, 3.1.3.6, 3.6.1.11
   guanosine + phosphate ⇌ GMP(3-) + H2O  (intracellular)
   Genes: Syncc9605_0899 or MetaCyc_GJ7R_932_MONOMER

49. GMP:diphosphate 5-phospho-alpha-D-ribosyltransferase (MNXR55611_i), EC 2.4.2.22, 2.4.2.7, 2.4.2.8
   guanine + 5-phosphoribosyl diphosphate ⇌ diphosphate(3-) + GMP(3-)  (intracellular)
   Genes: Syncc9605_1834

50. XTP pyrophosphohydrolase (MNXR3896_i), EC 3.6.1.-, 3.6.1.19
   H(+) + diphosphate(3-) + 5'-xanthylate(2-) ⇌ XTP(3-) + H2O  (intracellular)
   Genes: Syncc9605_0227 or Syncc9605_2588

51. 2'-Deoxyinosine-5'-triphosphate pyrophosphohydrolase (MNXR55792_i), EC 3.6.1.-, 3.6.1.19
   dITP + H2O ⇌ H(+) + diphosphate(3-) + dIMP  (intracellular)
   Genes: Syncc9605_0227 or Syncc9605_2588

52. GTP diphosphate-lyase (cyclizing; 3',5'-cyclic-GMP-forming) (MNXR2843_i), EC 4.6.1.1, 4.6.1.2
   diphosphate(3-) + 3',5'-cyclic GMP(1-) ⇌ GTP  (intracellular)
   Genes: Syncc9605_2515

53. 1-(5'-Phosphoribosyl)-5-amino-4-imidazolecarboxamide:pyrophosphate phosphoribosyltransferase (MNXR54985_i), EC 2.4.2.7
   5-phosphoribosyl diphosphate + 5-amino-4-imidazolecarboxyamide ⇌ diphosphate(3-) + 5-amino-1-(5-phospho-D-ribosyl)imidazole-4-carboxamide(2-)  (intracellular)
   Genes: Syncc9605_1834

54. 1-(5'-Phosphoribosyl)-5-amino-4-(N-succinocarboxamide)-imidazole AMP-lyase (MNXR515_i), EC 4.3.2.2
   (2S)-2-[5-amino-1-(5-O-phosphonato-beta-D-ribosyl)imidazole-4-carboxamido]succinate ⇌ 5-amino-1-(5-phospho-D-ribosyl)imidazole-4-carboxamide(2-) + fumarate(2-)  (intracellular)
   Genes: Syncc9605_2209 or MetaCyc_GJ7R_2259_MONOMER

55. guanosine-3',5'-bis(diphosphate) 3'-diphosphohydrolase (MNXR55843_i), EC 3.1.7.2
   H(+) + guanosine 3',5'-bis(diphosphate) + H2O ⇌ diphosphate(3-) + GDP(2-)  (intracellular)
   Genes: MetaCyc_GJ7R_2514_MONOMER

56. ATP:GDP phosphotransferase (MNXR55757_i), EC 2.7.4.6, 2.7.4.8
   H(+) + GTP + ADP ⇌ ATP + GDP(2-)  (intracellular)
   Genes: Syncc9605_2512 or Syncc9605_1436

57. GTP phosphohydrolase (MNXR55786_i), EC 3.6.1.15, 3.6.1.3, 3.6.1.5, 3.6.5.-, 3.6.5.1, 3.6.5.2, 3.6.5.3, 3.6.5.4, 3.6.5.5, 3.6.5.6, 3.6.5.n1
   H(+) + H2O + GTP ⇌ H(+) + GDP(2-) + phosphate  (intracellular)
   Genes: MetaCyc_GJ7R_26_MONOMER or MetaCyc_GJ7R_535_MONOMER or MetaCyc_GJ7R_328_MONOMER

58. Xanthosine 5'-phosphate phosphohydrolase (MNXR3872_i), EC 3.1.3.5
   H2O + 5'-xanthylate(2-) ⇌ xanthosine + phosphate  (intracellular)
   Genes: Syncc9605_0899 or MetaCyc_GJ7R_932_MONOMER

59. ATP:D-ribose-5-phosphate diphosphotransferase (MNXR55861_i), EC 2.7.6.1
   H(+) + AMP + 5-phosphoribosyl diphosphate ⇌ ATP + D-ribose 5-phosphate  (intracellular)
   Genes: Syncc9605_1610 or MetaCyc_GJ7R_1650_MONOMER

60. D-Ribose 1,5-phosphomutase (MNXR55844_i), EC 5.4.2.2, 5.4.2.7
   alpha-D-ribose 1-phosphate(2-) ⇌ D-ribose 5-phosphate  (intracellular)
   Genes: Syncc9605_2297

61. ADP-ribose ribophosphohydrolase (MNXR54983_i), EC 3.6.1.-, 3.6.1.13, 3.6.1.21, 3.6.1.53
   H2O + ADP-D-ribose ⇌ 2 H(+) + AMP + D-ribose 5-phosphate  (intracellular)
   Genes: Syncc9605_0212

62. 1-(5-Phosphoribosyl)-5-amino-4-carboxyimidazole:L-aspartate ligase (ADP-forming) (MNXR4425_i), EC 6.3.2.6
   H(+) + (2S)-2-[5-amino-1-(5-O-phosphonato-beta-D-ribosyl)imidazole-4-carboxamido]succinate + ADP + phosphate ⇌ ATP + L-aspartate(1-) + 5-amino-1-(5-phosphonato-D-ribosyl)imidazole-4-carboxylate  (intracellular)
   Genes: Syncc9605_2120 or MetaCyc_GJ7R_2169_MONOMER

63. 5-carboxyamino-1-(5-phospho-D-ribosyl)imidazole carboxymutase (MNXR591_i), EC 5.4.99.18
   5-amino-1-(5-phosphonato-D-ribosyl)imidazole-4-carboxylate ⇌ 5-carboxylatoamino-1-(5-O-phosphonato-D-ribosyl)imidazole(3-)  (intracellular)
   Genes: Syncc9605_2423 or MetaCyc_GJ7R_2482_MONOMER

64. ATP:ADP phosphatransferase (MNXR883_i), EC 2.4.2.12, 2.7.4.6, 3.6.4.10
   ATP + ADP ⇌ ATP + ADP  (intracellular)
   Genes: Syncc9605_2512 or Syncc9605_1436

65. ATP:AMP phosphotransferase (MNXR479_i), EC 2.7.4.3
   AMP + ATP ⇌ 2 ADP  (intracellular)
   Genes: Syncc9605_0357 or MetaCyc_GJ7R_368_MONOMER

66. ATP:IDP phosphotransferase (MNXR55766_i), EC 2.7.4.6
   H(+) + ATP + IDP ⇌ ITP(3-) + ADP  (intracellular)
   Genes: Syncc9605_2512

67. guanosine 3'-diphosphate 5'-triphosphate 5'-phosphohydrolase (MNXR55609_i), EC 3.6.1.11, 3.6.1.40
   2 H(+) + guanosine 3',5'-bis(diphosphate) + phosphate ⇌ H(+) + guanosine 3'-diphosphate 5'-triphosphate + H2O  (intracellular)
   Genes: Syncc9605_0623 or MetaCyc_GJ7R_648_MONOMER

68. ATP:GTP 3'-diphosphotransferase (MNXR55610_i), EC 2.7.6.5
   H(+) + AMP + guanosine 3'-diphosphate 5'-triphosphate ⇌ ATP + GTP  (intracellular)
   Genes: Syncc9605_2455 or MetaCyc_GJ7R_2514_MONOMER

69. ATP:dIDP phosphotransferase (MNXR55758_i), EC 2.7.4.6
   dIDP + ATP ⇌ dITP + ADP  (intracellular)
   Genes: Syncc9605_2512

70. ADP:ATP adenylyltransferase (MNXR886_i), EC 2.7.7.53
   H(+) + ATP + ADP ⇌ P(1),P(4)-bis(5'-adenosyl) tetraphosphate(4-) + phosphate  (intracellular)
   Genes: Syncc9605_1349 or MetaCyc_GJ7R_1388_MONOMER

71. ATP:adenosine 5'-phosphotransferase (MNXR486_i), EC 2.7.1.20, 2.7.1.74
   H(+) + AMP + ADP ⇌ adenosine + ATP  (intracellular)
   Genes: Syncc9605_0899

72. Adenosine 5'-monophosphate phosphohydrolase (MNXR3880_i), EC 3.1.3.1, 3.1.3.2, 3.1.3.31, 3.1.3.5, 3.1.3.6, 3.6.1.11, 3.6.1.5, 3.6.1.9
   adenosine + phosphate ⇌ AMP + H2O  (intracellular)
   Genes: Syncc9605_0899 or MetaCyc_GJ7R_932_MONOMER

73. Adenosine:phosphate alpha-D-ribosyltransferase (MNXR4522_i), EC 2.4.2.1, 2.4.2.28
   adenosine + phosphate ⇌ adenine + alpha-D-ribose 1-phosphate(2-)  (intracellular)

74. guanosine:phosphate alpha-D-ribosyltransferase (MNXR4524_i), EC 2.4.2.1, 2.4.2.15
   guanine + alpha-D-ribose 1-phosphate(2-) ⇌ guanosine + phosphate  (intracellular)

75. ATP phosphohydrolase (MNXR892_i), EC 3.6.3.6
   H2O + ATP ⇌ H(+) + ADP + phosphate  (intracellular)
   Genes: MetaCyc_GJ7R_172_MONOMER or MetaCyc_GJ7R_211_MONOMER or MetaCyc_GJ7R_390_MONOMER or MetaCyc_GJ7R_534_MONOMER or MetaCyc_GJ7R_538_MONOMER or MetaCyc_GJ7R_600_MONOMER or MetaCyc_GJ7R_620_MONOMER or MetaCyc_GJ7R_636_MONOMER or MetaCyc_GJ7R_698_MONOMER or MetaCyc_GJ7R_791_MONOMER or MetaCyc_GJ7R_1042_MONOMER or MetaCyc_GJ7R_1112_MONOMER or MetaCyc_GJ7R_1132_MONOMER or MetaCyc_GJ7R_1186_MONOMER or MetaCyc_GJ7R_1255_MONOMER or MetaCyc_GJ7R_1282_MONOMER or MetaCyc_GJ7R_1320_MONOMER or MetaCyc_GJ7R_1330_MONOMER or MetaCyc_GJ7R_1464_MONOMER or MetaCyc_GJ7R_1523_MONOMER or MetaCyc_GJ7R_1527_MONOMER or MetaCyc_GJ7R_1645_MONOMER or MetaCyc_GJ7R_1667_MONOMER or MetaCyc_GJ7R_1683_MONOMER or MetaCyc_GJ7R_1848_MONOMER or MetaCyc_GJ7R_1866_MONOMER or MetaCyc_GJ7R_2129_MONOMER or MetaCyc_GJ7R_2318_MONOMER or MetaCyc_GJ7R_2371_MONOMER or MetaCyc_GJ7R_2435_MONOMER or MetaCyc_GJ7R_2515_MONOMER or MetaCyc_GJ7R_2533_MONOMER or MetaCyc_GJ7R_2560_MONOMER or MetaCyc_GJ7R_2562_MONOMER or MetaCyc_GJ7R_2616_MONOMER or MetaCyc_GJ7R_2677_MONOMER or MetaCyc_GJ7R_309_MONOMER or MetaCyc_GJ7R_1360_MONOMER or MetaCyc_GJ7R_1478_MONOMER

Genes: Syncc9605_1436, Syncc9605_2512, MetaCyc_GJ7R_1476_MONOMER, Syncc9605_1610, MetaCyc_GJ7R_1650_MONOMER, Syncc9605_2297, Syncc9605_1277, MetaCyc_GJ7R_817_MONOMER, MetaCyc_GJ7R_1314_MONOMER, Syncc9605_0004, MetaCyc_GJ7R_4_MONOMER, Syncc9605_2122, MetaCyc_GJ7R_2171_MONOMER, Syncc9605_1388, Syncc9605_2688, Syncc9605_0243, MetaCyc_GJ7R_1427_MONOMER, Syncc9605_0414, MetaCyc_GJ7R_428_MONOMER, MetaCyc_GJ7R_248_MONOMER, Syncc9605_2209, MetaCyc_GJ7R_2259_MONOMER, Syncc9605_2120, MetaCyc_GJ7R_2169_MONOMER, Syncc9605_0570, Syncc9605_2515, MetaCyc_GJ7R_2574_MONOMER, Syncc9605_0353, Syncc9605_2065, Syncc9605_2066, Syncc9605_2067, Syncc9605_2158, Syncc9605_0001, Syncc9605_0062, Syncc9605_0072, Syncc9605_1142, Syncc9605_1158, Syncc9605_1966, Syncc9605_2379, MetaCyc_GJ7R_2571_MONOMER, Syncc9605_0357, MetaCyc_GJ7R_368_MONOMER, Syncc9605_0691, MetaCyc_GJ7R_719_MONOMER, Syncc9605_0899, MetaCyc_GJ7R_932_MONOMER, Syncc9605_1834, MetaCyc_GJ7R_1877_MONOMER, Syncc9605_1944, MetaCyc_GJ7R_1988_MONOMER, Syncc9605_0046, MetaCyc_GJ7R_47_MONOMER, Syncc9605_0632, MetaCyc_GJ7R_658_MONOMER, Syncc9605_2625, Syncc9605_2626, Syncc9605_2627, MetaCyc_GJ7R_2686_MONOMER, MetaCyc_GJ7R_2687_MONOMER, MetaCyc_GJ7R_2688_MONOMER, Syncc9605_1349, Syncc9605_0623, MetaCyc_GJ7R_648_MONOMER, Syncc9605_2455, MetaCyc_GJ7R_2514_MONOMER, Syncc9605_0300, MetaCyc_GJ7R_308_MONOMER, Syncc9605_2420, Syncc9605_0569, MetaCyc_GJ7R_2479_MONOMER, Syncc9605_0003, Syncc9605_1852, Syncc9605_1853, MetaCyc_GJ7R_1895_MONOMER, MetaCyc_GJ7R_3_MONOMER, MetaCyc_GJ7R_1896_MONOMER, Syncc9605_0227, Syncc9605_2588, Syncc9605_0212, MetaCyc_GJ7R_1388_MONOMER, Syncc9605_1448, MetaCyc_GJ7R_1488_MONOMER, Syncc9605_2423, MetaCyc_GJ7R_2482_MONOMER, MetaCyc_GJ7R_26_MONOMER, MetaCyc_GJ7R_535_MONOMER, MetaCyc_GJ7R_328_MONOMER, MetaCyc_GJ7R_172_MONOMER, MetaCyc_GJ7R_211_MONOMER, MetaCyc_GJ7R_390_MONOMER, MetaCyc_GJ7R_534_MONOMER, MetaCyc_GJ7R_538_MONOMER, MetaCyc_GJ7R_600_MONOMER, MetaCyc_GJ7R_620_MONOMER, MetaCyc_GJ7R_636_MONOMER, MetaCyc_GJ7R_698_MONOMER, MetaCyc_GJ7R_791_MONOMER, MetaCyc_GJ7R_1042_MONOMER, MetaCyc_GJ7R_1112_MONOMER, MetaCyc_GJ7R_1132_MONOMER, MetaCyc_GJ7R_1186_MONOMER, MetaCyc_GJ7R_1255_MONOMER, MetaCyc_GJ7R_1282_MONOMER, MetaCyc_GJ7R_1320_MONOMER, MetaCyc_GJ7R_1330_MONOMER, MetaCyc_GJ7R_1464_MONOMER, MetaCyc_GJ7R_1523_MONOMER, MetaCyc_GJ7R_1527_MONOMER, MetaCyc_GJ7R_1645_MONOMER, MetaCyc_GJ7R_1667_MONOMER, MetaCyc_GJ7R_1683_MONOMER, MetaCyc_GJ7R_1848_MONOMER, MetaCyc_GJ7R_1866_MONOMER, MetaCyc_GJ7R_2129_MONOMER, MetaCyc_GJ7R_2318_MONOMER, MetaCyc_GJ7R_2371_MONOMER, MetaCyc_GJ7R_2435_MONOMER, MetaCyc_GJ7R_2515_MONOMER, MetaCyc_GJ7R_2533_MONOMER, MetaCyc_GJ7R_2560_MONOMER, MetaCyc_GJ7R_2562_MONOMER, MetaCyc_GJ7R_2616_MONOMER, MetaCyc_GJ7R_2677_MONOMER, MetaCyc_GJ7R_309_MONOMER, MetaCyc_GJ7R_1360_MONOMER, MetaCyc_GJ7R_1478_MONOMER